AGORA2 Helicobacter pylori GAM105Ai: Pyruvate metabolism
Organism: Helicobacter pylori GAM105Ai
10 reactions and 20 genes.
Reactions are grouped by the subsystem they have in other AGORA2 strains.

- Aminoacetaldehyde + H2O + NAD+ <-> Glycine + 2 H+ + NADH in the cytoplasm. aldehyde dehydrogenase (aminoacetaldehyde, nad[c]) (EC 1.2.1.3), encoded by WP_001928346.1.
- Acetyl-CoA + Carboxybiotin-carboxyl-carrier protein -> Holocarboxylase (biotin covalent bound to Lys residue of apoC) + Malonyl-CoA in the cytoplasm. Acetyl-CoA:carbon-dioxide ligase (ADP-forming) (EC 6.4.1.2), encoded by HMPREF1394_RS06255 and HMPREF1394_RS05015.
- Acetate + ATP <-> Acetyl phosphate + ADP in the cytoplasm. acetate kinase (EC 2.7.2.1), encoded by HMPREF1394_RS06900 or WP_025452078.1.
- Acetyl-CoA + phosphate <-> Acetyl phosphate + CoA in the cytoplasm. phosphotransacetylase (EC 2.3.1.8), encoded by WP_025452079.1 or HMPREF1394_RS06905.
- Acyl coenzyme A + H2O <-> R total + CoA + 2 H+ in the cytoplasm. Acyl-CoA hydrolase, encoded by HMPREF1394_RS09740.
- (R)-Acetoin <-> (S)-Acetoin in the cytoplasm. (R)-Acetoin racemase, encoded by HMPREF1394_RS03125 or WP_025451986.1.
- NAD+ + (S)-2-Hydroxyglutarate <-> 2-Oxoglutarate + H+ + NADH in the cytoplasm. (S)-alpha-hydroxyglutarate dehydrogenase, encoded by WP_000285083.1 or HMPREF1394_RS08315.
- D-Glyceraldehyde + H+ + NADH <-> Glycerol + NAD+ in the cytoplasm. alcohol dehydrogenase (glycerol) (EC 1.1.1.1), encoded by HMPREF1394_RS06010 or HMPREF1394_RS03080 or WP_025452057.1.
- Acetyl-CoA + CO2 + Reduced ferredoxin <-> CoA + Oxidized ferredoxin + H+ + Pyruvate in the cytoplasm. Pyruvate-flavodoxin oxidoreductase (EC 1.2.7.-) (EC 1.2.7.1), encoded by HMPREF1394_RS05200 or HMPREF1394_RS05185 or HMPREF1394_RS05190 or HMPREF1394_RS05195.
- 2-Oxobutanoate + H+ + Pyruvate -> (S)-2-Aceto-2-hydroxybutanoate + CO2 in the cytoplasm. 2-aceto-2-hydroxybutanoate synthase (EC 2.2.1.6), encoded by WP_001232608.1.

Genes: WP_001928346.1, HMPREF1394_RS06255, HMPREF1394_RS05015, WP_001232608.1, HMPREF1394_RS06900, WP_025452078.1, HMPREF1394_RS09740, HMPREF1394_RS03125, WP_025451986.1, WP_000285083.1, HMPREF1394_RS08315, HMPREF1394_RS06010, HMPREF1394_RS03080, WP_025452057.1, HMPREF1394_RS05200, HMPREF1394_RS05185, HMPREF1394_RS05190, HMPREF1394_RS05195, WP_025452079.1, HMPREF1394_RS06905